One subsystem of EMBL GEMs Bifidobacterium gallicum DSM 20093 LMG 11596, a genome-scale metabolic model of Bifidobacterium gallicum DSM 20093 LMG 11596: 65 reactions and 29 genes.
The model file names no subsystems; reactions are grouped by the subsystem or pathway that their identifiers have in BiGG, VMH, KEGG or MetaCyc, so a group may be only a fragment of its pathway.

1. D-alanine-D-alanine ligase (reversible), EC 6.3.2.4
   2 D-Alanine + ATP <=> ADP + D-Alanyl-D-alanine + H+ + Phosphate  (cytosol)
   Genes: WP_006294948.1

2. UDP-N-acetylmuramoyl-L-alanyl-D-glutamyl-meso-2,6-diaminopimeloyl-D-alanyl-D-alanine synthetase, EC 6.3.2.10
   D-Alanyl-D-alanine + ATP + UDP-N-acetylmuramoyl-L-alanyl-D-gamma-glutamyl-meso-2,6-diaminopimelate => ADP + H+ + Phosphate + UDP-N-acetylmuramoyl-L-alanyl-D-glutamyl-meso-2,6-diaminopimeloyl-D-alanyl-D-alanine  (cytosol)
   Genes: WP_006294284.1

3. Phospho-N-acetylmuramoyl-pentapeptide-transferase (meso-2,6-diaminopimelate), EC 2.7.8.13
   Undecaprenyl phosphate + UDP-N-acetylmuramoyl-L-alanyl-D-glutamyl-meso-2,6-diaminopimeloyl-D-alanyl-D-alanine => Undecaprenyl-diphospho-N-acetylmuramoyl-L-alanyl-D-glutamyl-meso-2,6-diaminopimeloyl-D-alanyl-D-alanine + UMP  (cytosol)
   Genes: WP_006294286.1

4. UDP-N-acetylglucosamine-N-acetylmuramyl-(pentapeptide)pyrophosphoryl-undecaprenol N-acetylglucosamine transferase, EC 2.4.1.227
   UDP-N-acetyl-D-glucosamine + Undecaprenyl-diphospho-N-acetylmuramoyl-L-alanyl-D-glutamyl-meso-2,6-diaminopimeloyl-D-alanyl-D-alanine => H+ + Undecaprenyl-diphospho-N-acetylmuramoyl-(N-acetylglucosamine)-L-ala-D-glu-meso-2,6-diaminopimeloyl-D-ala-D-ala + UDP  (cytosol)
   Genes: WP_044084810.1

5. PBP substrate translocator
   Undecaprenyl-diphospho-N-acetylmuramoyl-(N-acetylglucosamine)-L-ala-D-glu-meso-2,6-diaminopimeloyl-D-ala-D-ala [cytosol] <=> Undecaprenyl-diphospho-N-acetylmuramoyl-(N-acetylglucosamine)-L-ala-D-glu-meso-2,6-diaminopimeloyl-D-ala-D-ala [extracellular space]
   Genes: WP_081450374.1

6. Murein polymerizing transglycosylase 2 (three linked units)
   Two linked disacharide pentapeptide murein units (uncrosslinked, middle of chain) + Undecaprenyl-diphospho-N-acetylmuramoyl-(N-acetylglucosamine)-L-ala-D-glu-meso-2,6-diaminopimeloyl-D-ala-D-ala => H+ + Three linked disacharide pentapeptide murein units (uncrosslinked, middle of chain) + Undecaprenyl diphosphate  (extracellular space)
   Genes: WP_044084779.1

7. Murein crosslinking transpeptidase 1A:(A2pm->D-ala) (periplasm)
   Three linked disacharide pentapeptide murein units (uncrosslinked, middle of chain) => 2 D-Alanine + Three disacharide linked murein units (pentapeptide crosslinked tetrapeptide (A2pm->D-ala) tetrapeptide corsslinked tetrapeptide (A2pm->D-ala)) (middle of chain)  (extracellular space)
   Genes: WP_044084779.1

8. Murein polymerizing transglycosylase
   2 Undecaprenyl-diphospho-N-acetylmuramoyl-(N-acetylglucosamine)-L-ala-D-glu-meso-2,6-diaminopimeloyl-D-ala-D-ala => 2 H+ + Two linked disacharide pentapeptide murein units (uncrosslinked, middle of chain) + 2 Undecaprenyl diphosphate  (extracellular space)
   Genes: WP_044084779.1

9. Murein crosslinking transpeptidase 1A:(A2pm->D-ala) (periplasm)
   Two linked disacharide pentapeptide murein units (uncrosslinked, middle of chain) => D-Alanine + Two disacharide linked murein units, pentapeptide crosslinked tetrapeptide (A2pm->D-ala) (middle of chain)  (extracellular space)
   Genes: WP_044084779.1

10. Murein crosslinking transpeptidase 1B:(A2pm->A2pm) (periplasm)
   Two linked disacharide pentapeptide murein units (uncrosslinked, middle of chain) => D-Alanyl-D-alanine + Two disacharide linked murein units, pentapeptide corsslinked tripeptide (A2pm->A2pm) (middle of chain)  (extracellular space)
   Genes: WP_044084779.1

11. Ethanolamine ammonia-lyase, EC 4.3.1.7
   Ethanolamine => Acetaldehyde + Ammonium  (cytosol)

12. Fatty-acid-CoA thioesterase (hexadecanoate), EC 3.1.2.22
   H2O + Palmitoyl-CoA (n-C16:0CoA) => CoA + H+ + Hexadecanoate (n-C16:0)  (cytosol)
   Genes: WP_006295138.1

13. Acyl-[acyl-carrier-protein] synthetase  (n-C16:0), EC 6.2.1.20
   Acyl carrier protein + ATP + Hexadecanoate (n-C16:0) => AMP + Palmitoyl-ACP (n-C16:0ACP) + Diphosphate  (cytosol)
   Genes: WP_006294093.1

14. Fatty-acid-CoA thioesterase (hexanoate)
   H2O + Hexanoyl-CoA (n-C6:0CoA) => CoA + H+ + Hexanoate (n-C6:0)  (cytosol)
   Genes: WP_006295138.1

15. Fatty-acid-CoA thioesterase (octanoate)
   H2O + Octanoyl-CoA (n-C8:0CoA) => CoA + H+ + Octanoate (n-C8:0)  (cytosol)
   Genes: WP_006295138.1

16. Acyl-[acyl-carrier-protein] synthetase  (n-C8:0), EC 6.2.1.
   Acyl carrier protein + ATP + Octanoate (n-C8:0) => AMP + Octanoyl-ACP (n-C8:0ACP) + Diphosphate  (cytosol)
   Genes: WP_006294093.1

17. Fatty-acyl-ACP hydrolase, EC 3.1.2.21
   H2O + Octanoyl-ACP (n-C8:0ACP) => Acyl carrier protein + H+ + Octanoate (n-C8:0)  (cytosol)

18. Acyl-[acyl-carrier-protein] synthetase (n-C14:0), EC 6.2.1.20
   Acyl carrier protein + ATP + Tetradecanoate (n-C14:0) => AMP + Myristoyl-ACP (n-C14:0ACP) + Diphosphate  (cytosol)
   Genes: WP_006294093.1

19. Acyl-[acyl-carrier-protein] synthetase  (n-C14:1), EC 6.2.1.20
   Acyl carrier protein + ATP + Tetradecenoate (n-C14:1) => AMP + Diphosphate + Cis-tetradec-7-enoyl-[acyl-carrier protein] (n-C14:1)  (cytosol)
   Genes: WP_006294093.1

20. Acyl-[acyl-carrier-protein] synthetase  (n-C16:1)
   Acyl carrier protein + ATP + Hexadecenoate (n-C16:1) => AMP + Cis-hexadec-9-enoyl-[acyl-carrier protein] (n-C16:1) + Diphosphate  (cytosol)
   Genes: WP_006294093.1

21. Acyl-[acyl-carrier-protein] synthetase  (n-C18:1)
   Acyl carrier protein + ATP + Octadecenoate (n-C18:1) => AMP + Cis-octadec-11-enoyl-[acyl-carrier protein] (n-C18:1) + Diphosphate  (cytosol)
   Genes: WP_006294093.1

22. Acyl-[acyl-carrier-protein] synthetase  (n-C18:0), EC 6.2.1.20
   Acyl carrier protein + ATP + Octadecanoate (n-C18:0) => AMP + Octadecanoyl-ACP (n-C18:0ACP) + Diphosphate  (cytosol)
   Genes: WP_006294093.1

23. Acyl-[acyl-carrier-protein] synthetase  (n-C12:0), EC 6.2.1.
   Acyl carrier protein + ATP + Dodecanoate (n-C12:0) => AMP + Dodecanoyl-ACP (n-C12:0ACP) + Diphosphate  (cytosol)
   Genes: WP_006294093.1

24. Acyl-[acyl-carrier-protein] synthetase  (n-C10:0), EC 6.2.1.20
   Acyl carrier protein + ATP + Decanoate (n-C10:0) => AMP + Decanoyl-ACP (n-C10:0ACP) + Diphosphate  (cytosol)
   Genes: WP_006294093.1

25. Fatty-acyl-ACP hydrolase, EC 3.1.2.21
   Decanoyl-ACP (n-C10:0ACP) + H2O => Acyl carrier protein + Decanoate (n-C10:0) + H+  (cytosol)

26. Fatty-acid-CoA ligase (dodecanoate transport via vectoral Co-A coupling)
   ATP [cytosol] + CoA [cytosol] + Dodecanoate (n-C12:0) [periplasm] + H+ [periplasm] => AMP [cytosol] + Dodecanoyl-CoA (n-C12:0CoA) [cytosol] + H+ [cytosol] + Diphosphate [cytosol]

27. Fatty-acid-CoA thioesterase (dodecanoate), EC 3.1.2.2
   Dodecanoyl-CoA (n-C12:0CoA) + H2O => CoA + Dodecanoate (n-C12:0) + H+  (cytosol)
   Genes: WP_006295138.1

28. Fatty-acid-CoA ligase (tetradecanoate transport via vectoral Co-A coupling)
   ATP [cytosol] + CoA [cytosol] + H+ [periplasm] + Tetradecanoate (n-C14:0) [periplasm] => AMP [cytosol] + H+ [cytosol] + Diphosphate [cytosol] + Tetradecanoyl-CoA (n-C14:0CoA) [cytosol]

29. Fatty-acid-CoA thioesterase (tetradecanoate), EC 3.1.2.2
   H2O + Tetradecanoyl-CoA (n-C14:0CoA) => CoA + H+ + Tetradecanoate (n-C14:0)  (cytosol)
   Genes: WP_006295138.1

30. Fatty-acid-CoA ligase (tetradecenoate transport via vectoral Co-A coupling)
   ATP [cytosol] + CoA [cytosol] + H+ [periplasm] + Tetradecenoate (n-C14:1) [periplasm] => AMP [cytosol] + H+ [cytosol] + Diphosphate [cytosol] + Tetradecenoyl-CoA (n-C14:1CoA) [cytosol]

31. Fatty-acid-CoA thioesterase (tetradecenoate)
   H2O + Tetradecenoyl-CoA (n-C14:1CoA) => CoA + H+ + Tetradecenoate (n-C14:1)  (cytosol)
   Genes: WP_006295138.1

32. Fatty-acid-CoA ligase (hexadecenoate transport via vectoral Co-A coupling)
   ATP [cytosol] + CoA [cytosol] + H+ [periplasm] + Hexadecenoate (n-C16:1) [periplasm] => AMP [cytosol] + H+ [cytosol] + Hexadecenoyl-CoA (n-C16:1CoA) [cytosol] + Diphosphate [cytosol]

33. Fatty-acid-CoA thioesterase (hexadecenoate)
   H2O + Hexadecenoyl-CoA (n-C16:1CoA) => CoA + H+ + Hexadecenoate (n-C16:1)  (cytosol)
   Genes: WP_006295138.1

34. Fatty-acid-CoA ligase (octadecanoate transport via vectoral Co-A coupling)
   ATP [cytosol] + CoA [cytosol] + H+ [periplasm] + Octadecanoate (n-C18:0) [periplasm] => AMP [cytosol] + H+ [cytosol] + Diphosphate [cytosol] + Stearoyl-CoA (n-C18:0CoA) [cytosol]

35. Fatty-acid-CoA thioesterase (octadecanoate), EC 3.1.2.2
   H2O + Stearoyl-CoA (n-C18:0CoA) => CoA + H+ + Octadecanoate (n-C18:0)  (cytosol)
   Genes: WP_006295138.1

36. Fatty-acid-CoA ligase (octadecenoate transport via vectoral Co-A coupling)
   ATP [cytosol] + CoA [cytosol] + H+ [periplasm] + Octadecenoate (n-C18:1) [periplasm] => AMP [cytosol] + H+ [cytosol] + Octadecenoyl-CoA (n-C18:1CoA) [cytosol] + Diphosphate [cytosol]

37. Fatty-acid-CoA thioesterase (octadecenoate)
   H2O + Octadecenoyl-CoA (n-C18:1CoA) => CoA + H+ + Octadecenoate (n-C18:1)  (cytosol)
   Genes: WP_006295138.1

38. Glucosamine-1-phosphate N-acetyltransferase, EC 2.3.1.157
   Acetyl-CoA + D-Glucosamine 1-phosphate => N-Acetyl-D-glucosamine 1-phosphate + CoA + H+  (cytosol)
   Genes: WP_006294715.1

39. UDP-N-acetylglucosamine diphosphorylase, EC 2.7.7.23
   N-Acetyl-D-glucosamine 1-phosphate + H+ + UTP => Diphosphate + UDP-N-acetyl-D-glucosamine  (cytosol)
   Genes: WP_006294715.1

40. UDP-N-acetylglucosamine 1-carboxyvinyltransferase, EC 2.5.1.7
   Phosphoenolpyruvate + UDP-N-acetyl-D-glucosamine => Phosphate + UDP-N-acetyl-3-O-(1-carboxyvinyl)-D-glucosamine  (cytosol)
   Genes: WP_006294951.1

41. UDP-N-acetylenolpyruvoylglucosamine reductase, EC 1.3.1.98
   H+ + NADPH + UDP-N-acetyl-3-O-(1-carboxyvinyl)-D-glucosamine => NADP+ + UDP-N-acetylmuramate  (cytosol)
   Genes: WP_044084603.1

42. UDP-N-acetylmuramoyl-L-alanine synthetase, EC 6.3.2.8
   L-Alanine + ATP + UDP-N-acetylmuramate => ADP + H+ + Phosphate + UDP-N-acetylmuramoyl-L-alanine  (cytosol)
   Genes: WP_044084919.1

43. UDP-N-acetylmuramoyl-L-alanyl-D-glutamate synthetase, EC 6.3.2.9
   ATP + D-Glutamate + UDP-N-acetylmuramoyl-L-alanine => ADP + H+ + Phosphate + UDP-N-acetylmuramoyl-L-alanyl-D-glutamate  (cytosol)
   Genes: WP_006294287.1

44. UDP-N-acetylmuramoyl-L-alanyl-D-glutamyl-meso-2,6-diaminopimelate synthetase, EC 6.3.2.13
   Meso-2,6-Diaminoheptanedioate + ATP + UDP-N-acetylmuramoyl-L-alanyl-D-glutamate => ADP + H+ + Phosphate + UDP-N-acetylmuramoyl-L-alanyl-D-gamma-glutamyl-meso-2,6-diaminopimelate  (cytosol)
   Genes: WP_006294302.1 or WP_006295495.1

45. Alpha-D-glucose cytidylyltransferase, EC 2.7.7.33
   CTP + D-Glucose 1-phosphate + H+ <=> Diphosphate + CDP-glucose  (cytosol)

46. CDP glucose 4 6 dehydratase, EC 4.2.1.45
   CDP-glucose => H2O + CDP-4-dehydro-6-deoxy-D-glucose  (cytosol)

47. CDP 4 dehydro 6 deoxyglucose reductase
   H+ + NADH + CDP-4-dehydro-6-deoxy-D-glucose => H2O + NAD+ + CDP-4-dehydro-3-6-dideoxy-D-glucose  (cytosol)

48. CDP abequose synthase
   H+ + NADH + CDP-4-dehydro-3-6-dideoxy-D-glucose => NAD+ + CDP-abequose  (cytosol)

49. Abequosyl transferase
   CDP-abequose + Undecaprenyl diphosphate galactose-rhamnose-mannose => CDP + H+ + Undecaprenyl diphosphate galactose-rhamnose-mannose-abequose  (cytosol)

50. O-antigen Acetyl-Transferase
   Acetyl-CoA + Undecaprenyl diphosphate galactose-rhamnose-mannose-abequose => CoA + Undecaprenyl diphosphate galactose-rhamnose-mannose-abequose-acetyl  (cytosol)

51. Glucose-1-phosphate thymidylyltransferase, EC 2.7.7.24
   DTTP + D-Glucose 1-phosphate + H+ => DTDPglucose + Diphosphate  (cytosol)
   Genes: WP_006295422.1 or WP_044084769.1

52. DTDPglucose 4,6-dehydratase, EC 4.2.1.46
   DTDPglucose => DTDP-4-dehydro-6-deoxy-D-glucose + H2O  (cytosol)
   Genes: WP_006294439.1 or WP_006295424.1

53. DTDP-4-dehydrorhamnose 3,5-epimerase, EC 5.1.3.13
   DTDP-4-dehydro-6-deoxy-D-glucose => DTDP-4-dehydro-6-deoxy-L-mannose  (cytosol)

54. DTDP-4-dehydrorhamnose reductase, EC 1.1.1.133
   DTDP-4-dehydro-6-deoxy-L-mannose + H+ + NADPH => DTDP-L-rhamnose + NADP+  (cytosol)
   Genes: WP_044084768.1

55. Rhamnosyl transferase
   DTDP-L-rhamnose + Undecaprenyl diphosphate galactose => DTDP + H+ + Undecaprenyl diphosphate galactose-rhamnose  (cytosol)

56. Mannosyl transferase
   GDP-D-mannose + Undecaprenyl diphosphate galactose-rhamnose => GDP + H+ + Undecaprenyl diphosphate galactose-rhamnose-mannose  (cytosol)

57. UTP-glucose-1-phosphate uridylyltransferase (irreversible), EC 2.7.7.9
   D-Glucose 1-phosphate + H+ + UTP => Diphosphate + UDPglucose  (cytosol)
   Genes: WP_081450357.1

58. UDPglucose 6-dehydrogenase, EC 1.1.1.22
   H2O + 2 NAD+ + UDPglucose => 3 H+ + 2 NADH + UDP-D-glucuronate  (cytosol)
   Genes: WP_006294450.1

59. Glutamine-fructose-6-phosphate transaminase, EC 2.6.1.16
   D-Fructose 6-phosphate + L-Glutamine => D-Glucosamine 6-phosphate + L-Glutamate  (cytosol)
   Genes: WP_044084457.1

60. Phosphoglucosamine mutase, EC 5.4.2.10
   D-Glucosamine 1-phosphate <=> D-Glucosamine 6-phosphate  (cytosol)
   Genes: WP_006295232.1 or WP_044085212.1

61. Glutamate racemase, EC 5.1.1.3
   D-Glutamate <=> L-Glutamate  (cytosol)
   Genes: WP_006294595.1

62. Mannose-1-phosphate guanylyltransferase (GDP), EC 2.7.7.22
   GDP + H+ + D-Mannose 1-phosphate => GDP-D-mannose + Phosphate  (cytosol)
   Genes: WP_006294897.1

63. Myo-inositol 1-phosphatase, EC 3.1.3.25
   H2O + 1D-myo-Inositol 1-phosphate => Myo-Inositol + Phosphate  (cytosol)
   Genes: WP_006294864.1

64. Undecaprenyl-diphosphatase
   H2O + Undecaprenyl diphosphate => H+ + Phosphate + Undecaprenyl phosphate  (cytosol)
   Genes: WP_006294625.1

65. Undecaprenol-phosphate galactosephosphotransferase
   2 H+ + Undecaprenyl phosphate + UDPgalactose => UMP + Undecaprenyl diphosphate galactose  (cytosol)

Subsystem: Cell Envelope Biosynthesis